Pathway: Two-component system - Metallosphaera sedula Ron 12/II
KEGG pathway mpru02020
Organism: Metallosphaera sedula Ron 12/II (Prokaryotes > Archaea > Thermoproteota > Metallosphaera)
Projected from a reference pathway through KEGG orthologs, so not all of it need apply to this organism.
Class: Environmental Information Processing > Signal transduction

[Interactions and regulation (reference wiring, genes placed by orthology)]
Hydrogen is linked to the complex of DFR88_01930 [hupU] + DFR88_01935 [hupV] (relation type not given).

[Genes]
DFR88_04700: CoA ester lyase [K01644; EC 4.1.3.34]
DFR88_06025: triphosphoribosyl-dephospho-CoA synthase [K05966; EC 2.4.2.52]
DFR88_01250: NADP-dependent malic enzyme [K00027; EC 1.1.1.38]
DFR88_06535: NADP-dependent malic enzyme [K00027; EC 1.1.1.38]
DFR88_00370: MFS transporter [K08177]
DFR88_00490: MFS transporter [K08177]
DFR88_02290: MFS transporter [K08177]
DFR88_11595: MFS transporter [K08177]
DFR88_03580: glutamine synthetase [K01915; EC 6.3.1.2]
glnA (DFR88_10215): type I glutamate--ammonia ligase [K01915; EC 6.3.1.2]
DFR88_03300: acetyl-CoA C-acyltransferase [K00626; EC 2.3.1.9]
DFR88_04605: thiolase domain-containing protein [K00626; EC 2.3.1.9]
DFR88_04675: thiolase domain-containing protein [K00626; EC 2.3.1.9]
DFR88_05260: thiolase domain-containing protein [K00626; EC 2.3.1.9]
DFR88_05265: thiolase domain-containing protein [K00626; EC 2.3.1.9]
DFR88_10035: thiolase family protein [K00626; EC 2.3.1.9]
DFR88_11880: thiolase family protein [K00626; EC 2.3.1.9]
DFR88_01930: hydrogenase [K23548; EC 1.12.99.6]
DFR88_01935: cytochrome B [K23549; EC 1.12.99.6]
DFR88_01830: cytochrome B [K06282; EC 1.12.99.6]
DFR88_01825: Ni Fe-hydrogenase I large subunit [K06281; EC 1.12.99.6]
